One subsystem of AGORA2 Streptococcus agalactiae FSL S3 603, a genome-scale metabolic model of Streptococcus agalactiae FSL S3 603, version 2.01: 13 reactions and 5 genes.

reaction | equation | compartment | EC | gene rule | PMID
3 hydroxyisobutyrate dehydrogenase | 3-hydroxy-2-methylpropanoate + NAD+ -> 2-methyl-3-oxopropanoate + H+ + NADH | cytosol | 1.1.1.31 | SAG0030_RS118015 | -
Isoleucine Transaminase | 2-Oxoglutarate + L-isoleucine <-> 3-methyl-2-oxopentanoate + L-glutamate | cytosol | 2.6.1.42 | SAG0030_RS116960 | -
2-oxoisovalerate dehydrogenase (acylating; 3-methyl-2-oxopentanoate) | 3-methyl-2-oxopentanoate + CoA + NAD+ -> 2-methylbutanoyl-CoA(4-) + CO2 + NADH | cytosol | 1.2.1.25 | - | -
Leucine Transaminase | 2-Oxoglutarate + L-leucine <-> 4-methyl-2-oxopentanoate + L-glutamate | cytosol | 2.6.1.42, 2.6.1.6, 2.6.1.67 | SAG0030_RS116960 | -
2-oxoisovalerate dehydrogenase (acylating; 4-methyl-2-oxopentaoate) | 4-methyl-2-oxopentanoate + CoA + NAD+ <-> CO2 + Isovaleryl-CoA + NADH | cytosol | 1.2.1.25 | - | -
Valine Transaminase | 2-Oxoglutarate + L-valine <-> 3-methyl-2-oxobutanoate + L-glutamate | cytosol | 2.6.1.42, 2.6.1.6 | SAG0030_RS116960 | -
(2R,3S)-2-methylmalyl-CoA hydro-lyase (2-methylfumaryl-CoA-forming) | L-erythro-3-Methylmalyl-CoA <-> H2O + H+ + Mesaconyl-CoA | cytosol | - | WP_000667365.1 | -
(S)-2-Aceto-2-hydroxybutanoate pyruvate-lyase (carboxylating) | 2-Oxobutanoate + Hydroxy ethyl Thiamin diphosphate <-> (S)-2-Aceto-2-hydroxybutanoate + Thiamine diphosphate | cytosol | 2.2.1.6 | alsS | -
ketol-acid reductoisomerase (2-Acetolactate) | (S)-2-Aceto-2-hydroxybutanoate + H+ + NADPH <-> (R)-2,3-Dihydroxy-3-methylpentanoate + NADP+ | cytosol | 1.1.1.86 | - | -
Dihydroxy-acid dehydratase (2,3-dihydroxy-3-methylpentanoate) | (R)-2,3-Dihydroxy-3-methylpentanoate -> 3-methyl-2-oxopentanoate + H2O | cytosol | 4.2.1.9 | - | -
pyruvatethiamin diphosphate acetaldehydetransferase | H+ + Pyruvate + Thiamine diphosphate -> CO2 + Hydroxy ethyl Thiamin diphosphate | cytosol | 2.2.1.6 | SAG0030_RS114835 or alsS | -
2-Acetolactate pyruvate-lyase (carboxylating) | (S)-2-Acetolactate + Thiamine diphosphate <-> Hydroxy ethyl Thiamin diphosphate + Pyruvate | cytosol | 2.2.1.6 | SAG0030_RS114835 or alsS | -
acetolactate synthase | H+ + 2 Pyruvate -> (S)-2-Acetolactate + CO2 | cytosol | 2.2.1.6 | alsS | -

Subsystem: Valine, leucine, and isoleucine metabolism